One subsystem of AGORA2 Campylobacter jejuni subsp jejuni 1997 11, a genome-scale metabolic model of Campylobacter jejuni subsp jejuni 1997 11, version 2.01: 3 reactions and 2 genes.

- Dimethylallyl diphosphate + Isopentenyl diphosphate → Geranyl diphosphate + Diphosphate in the cytosol. Dimethylallyltranstransferase (EC 2.5.1.1), encoded by unknown genes and CJE23_RS06690 and unknown gene.
- Geranyl diphosphate + Isopentenyl diphosphate → Farnesyl diphosphate + Diphosphate in the cytosol. Geranyltranstransferase (EC 2.5.1.10), encoded by unknown genes and CJE23_RS06690) or CJE23_RS06690.
- Farnesyl diphosphate + Isopentenyl diphosphate → Diphosphate + trans,trans,cis-Geranylgeranyl diphosphate in the cytosol. Farnesyltranstransferase (Trans, Trans, Cis-Geranylgeranyl Diphosphate-Generating) (EC 2.5.1.-), encoded by CJE23_RS03690.

Subsystem: Cholesterol metabolism